GCF_000203855.3_ASM20385v3_genomic (zimmmermann-kogadeeva-group/GEMsembler): acetate conversion to acetyl-CoA
Organism: an organism or community that the file does not name
3 reactions.

reaction | equation | compartment | EC | gene rule | PMID
Acetate:CoA ligase (AMP-forming) | ATP + CoA + Acetate => PPi + H+ + AMP + Acetyl-CoA | cytosol | 6.2.1.1 | - | -
ATP:acetate adenylyltransferase | ATP + Acetate => PPi + Acetyl adenylate | cytosol | 6.2.1.1 | - | -
acetyl adenylate:CoA acetyltransferase | CoA + Acetyl adenylate => H+ + AMP + Acetyl-CoA | cytosol | 6.2.1.1 | - | -